One subsystem of iMF721 4 April 2014 (combogenomics/SyntheticMicrobialLoop), a genome-scale metabolic model of an organism or community that the file does not name: 14 reactions and 12 genes.
The model file names no subsystems; reactions are grouped by the subsystem or pathway that their identifiers have in BiGG, VMH, KEGG or MetaCyc, so a group may be only a fragment of its pathway.

reaction | equation | compartment | EC | gene rule | PMID
Acetyl-CoA:D-glucosamine-1-phosphate N-acetyltransferase | Acetyl-CoA + D-Glucosamine1-phosphate → CoA + H+ + N-Acetyl-D-glucosamine1-phosphate | cytosol | 2.3.1.4 | PSHAa3006 | -
UTP:N-acetyl-alpha-D-glucosamine-1-phosphate uridylyltransferase | UTP + N-Acetyl-D-glucosamine1-phosphate ⇌ PPi + UDP-N-acetylglucosamine | cytosol | 2.7.7.23 | PSHAa3006 | -
UDP-N-acetyl-D-glucosamine 2-epimerase | H2O + UDP-N-acetylglucosamine ⇌ UDP + N-Acetyl-D-mannosamine | cytosol | 5.1.3.14 | PSHAa0466 | -
ATP:N-acyl-D-mannosamine 6-phosphotransferase | ATP + N-Acetyl-D-mannosamine ⇌ ADP + N-Acetylmannosamine 6-phosphate | cytosol | 2.7.1.60 | PSHAb0149 | -
N-Acetyl-D-glucosamine 6-phosphate 2-epimerase | N-Acetyl-D-glucosamine 6-phosphate ⇌ N-Acetylmannosamine 6-phosphate | cytosol | 5.1.3.9 | PSHAb0150 | -
N-Acetylneuraminate pyruvate-lyase | Neu5Ac ⇌ Pyruvate + N-Acetyl-D-mannosamine | cytosol | 2.7.1.59, 4.1.3.3, 4.2.1.66 | PSHAb0156 | -
Phosphoenolpyruvate:UDP-N-acetyl-D-glucosamine | UDP-N-acetylglucosamine + Phosphoenolpyruvate ⇌ Phosphate_HO4P + H+ + UDP-N-acetylglucosamine enolpyruvate | cytosol | 2.5.1.7 | PSHAa2538 | -
UDP-N-acetylmuramate:NADP+ oxidoreductase | NADPH + H+ + UDP-N-acetylglucosamine enolpyruvate → NADP + UDP-MurNAc | cytosol | 1.1.1.158, 1.3.1.98 | PSHAa2914 | -
UDP-N-acetyl-D-glucosamine 2-epimerase | UDP-N-acetylglucosamine ⇌ UDP-N-acetyl-D-mannosamine | cytosol | 5.1.3.14 | PSHAa0466 | -
UDP-N-acetyl-D-glucosamine 4-epimerase | UDP-N-acetylglucosamine ⇌ UDP-N-acetyl-D-galactosamine | cytosol | 5.1.3.7 | PSHAa0469 | -
Hexosaminidase | H2O + Chitobiose ⇌ 2 N-Acetyl-D-glucosamine | cytosol | 3.2.1.52 | PSHAb0065 | -
N-Acetyl-D-glucosamine-6-phosphate amidohydrolase | H2O + N-Acetyl-D-glucosamine 6-phosphate ⇌ Acetate + D-Glucosamine phosphate | cytosol | 3.5.1.25 | PSHAb0157 | -
D-Glucosamine-6-phosphate ketol-isomerase(deaminating) | H2O + D-Glucosamine phosphate → NH3 + D-fructose-6-phosphate | cytosol | 3.5.99.6 | PSHAb0148 | -
D-Glucosamine 1-phosphate 1,6-phosphomutase | D-Glucosamine1-phosphate ⇌ D-Glucosamine phosphate | cytosol | 5.4.2.10 | PSHAa0872 | -

Genes: PSHAa3006, PSHAa0466, PSHAb0065, PSHAb0150, PSHAb0157, PSHAa2538, PSHAb0149, PSHAa0469, PSHAb0156, PSHAa2914, PSHAb0148, PSHAa0872

Subsystem: Amino sugar and nucleotide sugar metabolism